One subsystem of SRR9219961.asm1 (Gibbons-Lab/2021_microbiome_course_data), a genome-scale metabolic model of an organism or community that the file does not name: 3 reactions and 4 genes.
The model file names no subsystems; reactions are grouped by the subsystem or pathway that their identifiers have in BiGG, VMH, KEGG or MetaCyc, so a group may be only a fragment of its pathway.

reaction | equation | compartment | EC | gene rule | PMID
N-acetyl-L,L-diaminopimelate deacetylase | H2O + N6-Acetyl-LL-2,6-diaminoheptanedioate <=> LL-2,6-Diaminoheptanedioate + Acetate | cytosol | 3.5.1.47 | k141_220_14 or k141_42_3 | -
Dihydrodipicolinate reductase (NADH) reversible | 2,3-Dihydrodipicolinate + H+ + NADH => NAD+ + 2,3,4,5-Tetrahydrodipicolinate | cytosol | 1.3.1.26 | k141_220_10 | -
L-2,3,4,5-tetrahydrodipicolinate N2-acetyltransferase | Acetyl-CoA + H2O + 2,3,4,5-Tetrahydrodipicolinate <=> CoA + N-Acetyl-L-2-amino-6-oxopimelate | cytosol | 2.3.1.-, 2.3.1.89 | k141_220_11 | -

Subsystem: Lysine biosynthesis